Nucleotide salvage pathway in Enterococcus faecium UAA721
Subsystem of AGORA2 Enterococcus faecium UAA721, a genome-scale metabolic model of Enterococcus faecium UAA721, version 2.01. It holds 4 reactions and 4 genes.

- Adenine + 5-Phospho-alpha-D-ribose 1-diphosphate => AMP + Diphosphate in the cytosol. Adenine Phosphoribosyltransferase (EC 2.4.2.7, 2.4.2.8), encoded by SKC_RS14945.
- Guanine + 5-Phospho-alpha-D-ribose 1-diphosphate => GMP + Diphosphate in the cytosol. Guanine Phosphoribosyltransferase (EC 2.4.2.22, 2.4.2.7, 2.4.2.8), encoded by SKC_RS11635.
- Hypoxanthine + 5-Phospho-alpha-D-ribose 1-diphosphate => IMP + Diphosphate in the cytosol. Hypoxanthine Phosphoribosyltransferase (Hypoxanthine) (EC 2.4.2.8), encoded by SKC_RS11635.
- 5-Phospho-alpha-D-ribose 1-diphosphate + uracil => Diphosphate + UMP in the cytosol. uracil phosphoribosyltransferase (EC 2.4.2.9), encoded by (SKC_RS09485 or SKC_RS14750) and SKC_RS14750.

Genes: SKC_RS14945, SKC_RS11635, SKC_RS09485, SKC_RS14750